Carbohydrates and related molecules in an organism or community that the file does not name
Subsystem of SRR9275203.asm1 (Gibbons-Lab/2021_microbiome_course_data), a genome-scale metabolic model of an organism or community that the file does not name. It holds 8 reactions and 5 genes.
The model file names no subsystems; reactions are grouped by the subsystem or pathway that their identifiers have in BiGG, VMH, KEGG or MetaCyc, so a group may be only a fragment of its pathway.

reaction | equation | compartment | EC | gene rule | PMID
Alpha amylase | Starch → Dextrin | extracellular space | 3.2.1.1 | k141_10_1 | -
Arabinose reductase | L-Arabinose + H+ + Nicotinamide adenine dinucleotide phosphate - reduced ⇌ L Arabinitol + Nicotinamide adenine dinucleotide phosphate | cytosol | 1.1.1.2, 1.1.1.21 | k141_52_203 | -
Beta glucosidase  cellobiose | Cellobiose + H2O → 2 D-Glucose | extracellular space | 3.2.1.21, 3.2.1.74 | k141_74_89 | -
Gluconokinase | ATP + D Gluconate ⇌ 6-Phospho-D-gluconate + ADP + H+ | cytosol | 2.7.1.12 | - | -
Methyl cis aconitase | 2-Methylcitrate ⇌ Methylisocitrate | cytosol | - | - | -
Maltodextrin glucosidase  dextrin | Dextrin + 2 H2O → 2 D-Glucose | cytosol | - | k141_66_52 | -
Salicin 6 phosphate glucohydrolase | H2O + Salicin 6-phosphate → 2 Hydroxymethyl phenol + D-Glucose 6-phosphate | cytosol | 3.2.1.86 | k141_74_89 | -
Tartrate decarboxylase | H+ + L-tartrate → CO2 + (R)-Glycerate | cytosol | 4.1.1.73 | k141_4_13 | -